EMBL GEMs Lactobacillus kalixensis DSM 16043, a genome-scale metabolic model of Lactobacillus kalixensis DSM 16043: subsystems with one or two reactions
The model file names no subsystems; reactions are grouped by the subsystem or pathway that their identifiers have in BiGG, VMH, KEGG or MetaCyc, so a group may be only a fragment of its pathway.

1. 3-oxoadipate CoA-transferase, EC 2.8.3.6
   Succinyl-CoA + 3-Oxoadipate → 3-Oxoadipyl-CoA + Succinate  (cytosol)
Subsystem: Aromatic Compounds Degradation, B Ketoadipate pathway

1. 3-oxoadipyl-CoA thiolase, EC 2.3.1.174
   CoA + 3-Oxoadipyl-CoA → Acetyl-CoA + Succinyl-CoA  (cytosol)
   Genes: WP_057797401.1
Subsystem: Benzoate degradation

1. 4-Aminobutyraldehyde:NAD+ oxidoreductase, EC 1.2.1.3
   4-Aminobutanal + H2O + NADP+ → 4-Aminobutanoate + 2 H+ + NADPH  (cytosol)
Subsystem: Urea cycle and metabolism of amino groups

1. Acetolactate decarboxylase, EC 4.1.1.5
   (S)-2-Acetolactate + H+ → CO2 + R Acetoin  (cytosol)
   Genes: WP_057799283.1
Subsystem: Carbohydrate Metabolism

1. Acetoin dehydrogenase
   CoA + NAD+ + R Acetoin → Acetaldehyde + Acetyl-CoA + H+ + NADH  (cytosol)
Subsystem: Alternate Carbon, Butanediol Metabolism

1. Acylphosphatase (2), EC 3.6.1.7
   Acetyl phosphate + H2O → Acetate + H+ + Phosphate  (cytosol)
   Genes: WP_057797377.1
Subsystem: Pyruvate Met

1. Adenylate kinase (d form)
   DAMP + DATP ⇌ 2 DADP  (cytosol)
   Genes: WP_057797263.1
Subsystem: Nucleotides

1. 4 amino 5 hydroxymethyl 2 methylpyrimidine synthetase
   5-amino-1-(5-phospho-D-ribosyl)imidazole + H2O → 4-Amino-5-hydroxymethyl-2-methylpyrimidine + Glycolaldehyde + 0.5 O2 + Phosphate  (cytosol)
Subsystem: Coenzymes and prosthetic groups

1. Phosphoribosylaminoimidazole carboxylase  ATP dependent
   5-amino-1-(5-phospho-D-ribosyl)imidazole + ATP + CO2 + H2O → 5-amino-1-(5-phospho-D-ribosyl)imidazole-4-carboxylate + ADP + 2 H+ + Phosphate  (cytosol)
   Genes: WP_057797896.1 and WP_057797961.1
Subsystem: Purine metabolism (De novo)

1. Pyruvate dehydrogenase (dihydrolipoamide dehydrogenase) reversible, EC 1.8.1.4
   NAD+ + Dihydrolipoamide → H+ + NADH + Lipoamide  (cytosol)
   Genes: WP_057799779.1
2. Oxoglutarate dehydrogenase (lipoamide), EC 1.2.4.2
   2-Oxoglutarate + H+ + Lipoamide ⇌ CO2 + S Succinyldihydrolipoamide  (cytosol)
Subsystem: TCA cycle

1. Aldehyde dehydrogenase  formaldehyde  NAD, EC 1.2.1.46
   Formaldehyde + H2O + NAD+ → Formate + 2 H+ + NADH  (cytosol)
   Genes: WP_057799973.1
Subsystem: Redox Metabolism

1. Methylglyoxal synthase, EC 4.2.3.3
   Dihydroxyacetone phosphate → Methylglyoxal + Phosphate  (cytosol)
   Genes: none (spontaneous)
2. Aldose reductase (methylglyoxal), EC 1.1.1.-
   H+ + Methylglyoxal + NADPH → Acetol + NADP+  (cytosol)
   Genes: WP_057798771.1 or WP_057799669.1
Subsystem: Methylglyoxal Metabolism

1. L-arginine transport via ABC system, EC 3.6.3.21
   ATP [cytosol] + H2O [cytosol] + L-Arginine [extracellular space] → ADP [cytosol] + L-Arginine [cytosol] + H+ [cytosol] + Phosphate [cytosol]
   Genes: WP_057798267.1 and WP_057798282.1 and WP_057799580.1
Subsystem: ATP-driven transport

1. Arginase, EC 3.5.3.1
   L-Arginine + H2O → Ornithine + Urea  (cytosol)
Subsystem: Urea cycle/amino group metabolism

1. Benzoate CoA ligase, EC 6.2.1.25
   ATP + CoA + 4 H+ + Benzoate → AMP + Diphosphate + Benzoyl-CoA  (cytosol)
2. Benzoylsuccinyl-CoA thiolase
   CoA + 4 H+ + O-Succinylbenzoyl-CoA ⇌ Succinyl-CoA + Benzoyl-CoA  (cytosol)
Subsystem: Aromatic Compound degradation

1. Celluase
   2 H2O + Cellulose (n=6 repeating units) → 3 Cellobiose  (cytosol)
Subsystem: Cellulose Metabolism

1. Deoxyadenosine kinase, EC 2.7.1.76
   ATP + Deoxyadenosine → ADP + DAMP + H+  (cytosol)
   Genes: WP_057800202.1
2. Nucleoside diphosphate kinase  ATPIDP, EC 2.7.4.6
   ATP + IDP → ADP + ITP  (cytosol)
Subsystem: Purine metabolism

1. Dihydroxyacetone kinase, EC 2.7.1.29
   ATP + Dihydroxyacetone → ADP + Dihydroxyacetone phosphate + H+  (cytosol)
   Genes: WP_057798536.1 or WP_057799158.1
Subsystem: Glycerolipid metabolism

1. Dihydroneopterin aldolase
   Dihydroneopterin → Glycolaldehyde + 2 Amino 4 hydroxy 6 hydroxymethyl 7 8 dihydropteridine  (cytosol)
2. Dihydropteroate synthase
   4-Aminobenzoate + 2 Amino 4 hydroxy 6 hydroxymethyl 7 8 dihydropteridine → Dihydropteroate + H2O  (cytosol)
Subsystem: Folate biosynthesis

1. Decaprenyl synthase, EC 2.5.1.91
   Farnesyl diphosphate + 7 Isopentenyl diphosphate → 7 Diphosphate + All trans Decaprenyl diphosphate  (cytosol)
2. Undecaprenyl-diphosphate synthase
   Isopentenyl diphosphate + All trans Decaprenyl diphosphate → Diphosphate + Undecaprenyl diphosphate  (cytosol)
   Genes: WP_057797929.1
Subsystem: Polyprenyl Metabolism

1. Fatty acid biosynthesis (n-C20:0)
   3 H+ + Malonyl-[acyl-carrier protein] + 2 NADPH + Octadecanoyl-ACP (n-C18:0ACP) → Acyl carrier protein + CO2 + H2O + 2 NADP+ + Eicosanoyl-ACP (n-C20:0)  (cytosol)
Subsystem: Fatty acid synthesis

1. D Fructose 1 phosphate D glyceraldehyde 3 phosphate lyase, EC 4.1.2.13
   D-Fructose 1-phosphate ⇌ Dihydroxyacetone phosphate + D-Glyceraldehyde  (cytosol)
   Genes: WP_057797481.1
Subsystem: Fructose and mannose metabolism

1. FmnRD dependent monooxygenase  methanesulfonate
   Methanesulfonate + O2 + Flavin mononucleotide reduced → Formaldehyde + FMN + H+ + H2O + Sulfite  (cytosol)
Subsystem: Phosphate and sulfur

1. Fumarate reductase / succinate dehydrogenase (irreversible) (periplasmic, membrane potential dissipating)
   Menaquinone 8 [cytosol] + Succinate [cytosol] + 2 H+ [periplasm] → Fumarate [cytosol] + 2 H+ [cytosol] + Menaquinol 8 [cytosol]
2. Inositol 2-dehydrogenase, EC 1.1.1.18
   Myo-Inositol + NAD+ → H+ + NADH + 2-Inosose  (cytosol)
   Genes: WP_057798906.1
Subsystem: Central Metabolism

1. Glutamine synthetase, EC 6.3.1.2
   ATP + L-Glutamate + Ammonium → ADP + L-Glutamine + H+ + Phosphate  (cytosol)
   Genes: WP_057799437.1
Subsystem: Glutamate metabolism

1. 4-aminobutyrate/glutamate antiport
   4-Aminobutanoate [cytosol] + L-Glutamate [extracellular space] ⇌ L-Glutamate [cytosol] + 4-Aminobutanoate [extracellular space]
   Genes: WP_057799813.1
Subsystem: Putative Transporters

1. Glycolate oxidase, EC 1.1.3.15
   Glycolate + O2 → Glyoxylate + Hydrogen peroxide  (cytosol)
Subsystem: Glyoxylate and dicarboxylate metabolism

1. Metanesulfonate reductase  NADPH2, EC 1.8.2.2
   3 H2O + 3 NADP+ + Methanethiol ⇌ 4 H+ + Methanesulfonate + 3 NADPH  (cytosol)
Subsystem: Sulfur metabolism

1. 5,10-methylenetetrahydrofolate reductase (FADH2), EC 1.7.99.5
   FADH2 + H+ + 5,10-Methylenetetrahydrofolate → 5-Methyltetrahydrofolate + FAD  (cytosol)
2. Phosphopantothenate-cysteine ligase, EC 6.3.2.5
   D-4'-Phosphopantothenate + CTP + L-Cysteine → N-((R)-4-Phosphopantothenoyl)-L-cysteine + CDP + H+ + Phosphate  (cytosol)
   Genes: WP_057798382.1
Subsystem: Vitamins and Cofactor Biosynthesis

1. NAPRTase, EC 2.4.2.11
   H+ + Nicotinate + 5-Phospho-alpha-D-ribose 1-diphosphate → Nicotinate D-ribonucleotide + Diphosphate  (cytosol)
   Genes: WP_057797019.1
Subsystem: Nicotinate and nicotinamide metabolism

1. Nucleoside-triphosphatase (ATP), EC 3.6.4.9
   ATP + H2O → ADP + H+ + Phosphate  (cytosol)
   Genes: WP_057797900.1 or WP_057798482.1 or WP_083478027.1
2. ATP maintenance requirement, EC 3.6.1.15, 3.6.1.3, 3.6.1.5
   ATP + H2O → ADP + H+ + Phosphate  (cytosol)
   Genes: none (spontaneous)
Subsystem: Biomass and maintenance functions

1. Nitrite Reductase (Ubiquinole-8, periplasm)
   3 Ubiquinol-8 [cytosol] + 2 H+ [periplasm] + Nitrite [periplasm] → 3 Ubiquinone-8 [cytosol] + 2 H2O [periplasm] + Ammonium [periplasm]
Subsystem: Nitrogen metabolism

1. Pyridoxal-5-phosphate synthase
   Glyceraldehyde 3-phosphate + L-Glutamine + Alpha-D-Ribose 5-phosphate → L-Glutamate + H+ + 3 H2O + Phosphate + Pyridoxal 5'-phosphate  (cytosol)
Subsystem: Amino Acid Metabolism

1. Propionyl-CoA carboxylase, EC 6.4.1.3
   ATP + Bicarbonate + Propanoyl-CoA → ADP + H+ + (S)-Methylmalonyl-CoA + Phosphate  (cytosol)
Subsystem: Propanoate metabolism

1. Polyphosphate kinase
   ATP + Diphosphate → ADP + Inorganic triphosphate  (cytosol)
   Genes: WP_057797337.1 or WP_057798910.1
2. Polyphosphate kinase
   ATP + Phosphate → ADP + Diphosphate  (cytosol)
   Genes: WP_057797337.1
Subsystem: Respiration

1. Phosphoribosylpyrophosphate synthetase, EC 2.7.6.1
   ATP + Alpha-D-Ribose 5-phosphate ⇌ AMP + H+ + 5-Phospho-alpha-D-ribose 1-diphosphate  (cytosol)
   Genes: WP_057798178.1
Subsystem: Histidine metabolism

1. Pullulane hydrolysis by alpha-1,6 pullulanase and ?
   399 H2O + Pullulan (n=1200 repeat units, alpha-1,4 and alph-1,6 bounds) → 400 Maltotriose  (extracellular space)
   Genes: WP_057799588.1
Subsystem: Starch metabolism

1. Raffinose hydrolyzing enzyme, EC 3.2.1.26
   H2O + Raffinose → D-Fructose + Melibiose  (cytosol)
   Genes: WP_057797330.1 or WP_083478042.1
Subsystem: Raffinose Metabolism

1. Ribitol transport in via proton symporter
   H+ [extracellular space] + Ribitol [extracellular space] → H+ [cytosol] + Ribitol [cytosol]
2. Ribitol dehydrogenase, EC 1.1.1.56
   NAD+ + Ribitol ⇌ H+ + NADH + D-Ribulose  (cytosol)
Subsystem: Pentose and glucuronate interconversions

1. Serine-pyruvate aminotransferase, EC 2.6.1.51
   Pyruvate + L-Serine ⇌ L-Alanine + Hydroxypyruvate  (cytosol)
Subsystem: Alanine, aspartate and glutamate metabolism

1. DTDP-4-dehydrorhamnose reductase, EC 1.1.1.133
   DTDP-L-rhamnose + NADP+ ⇌ DTDP-4-dehydro-6-deoxy-L-mannose + H+ + NADPH  (cytosol)
   Genes: WP_057800097.1
Subsystem: Lipopolysaccharide biosynthesis

1. L-allo-Threonine Aldolase, EC 4.1.2.5
   L-Allo-threonine → Acetaldehyde + Glycine  (cytosol)
   Genes: WP_057799303.1
2. Threonine aldolase, EC 4.1.2.5
   L-Threonine → Acetaldehyde + Glycine  (cytosol)
   Genes: WP_057799303.1
Subsystem: Glycine, serine, alanine, and threonine metabolism

1. Tryptophan transaminase, EC 2.6.1.27
   2-Oxoglutarate + L-Tryptophan ⇌ L-Glutamate + Indolepyruvate  (cytosol)
   Genes: WP_057798789.1
Subsystem: Tryptophan metabolism

1. UDP-N-acetyl-D-glucosamine 2-epimerase (Hydrolysis), EC 5.1.3.7
   H2O + UDP-N-acetyl-D-glucosamine → N-Acetyl-D-mannosamine + H+ + UDP  (cytosol)
   Genes: WP_057797406.1
Subsystem: Aminosugar metabolism